A KEGG organism pathway
Organism: Achromobacter xylosoxidans NH44784-1996 (Prokaryotes > Bacteria > Betaproteobacteria > Achromobacter)
Genes are placed on KEGG's reference pathway by orthology. The organism may not use every step.

## Reactions
* 2,5-Dichloro-carboxymethylenebut-2-en-4-olide => 2,5-Dichloro-4-oxohex-2-enedioate. 2,5-Dichloro-carboxymethylenebut-2-en-4-olide + H2O <=> 2,5-Dichloro-4-oxohex-2-enedioate (R06835, EC 3.1.1.45). Catalysed by carboxymethylenebutenolidase: NH44784_002851, NH44784_033801.
* Chloroacetic acid => Glycolate. Chloroacetic acid + H2O <=> Glycolate + Hydrochloric acid (R05287, EC 3.8.1.2, 3.8.1.3). Catalysed by 2-haloacid dehalogenase: Cell Processes (NH44784_064431); haloacetate dehalogenase: NH44784_024411.
* cis-2-Chloro-4-carboxymethylenebut-2-en-1,4-olide => 2-Chloromaleylacetate. cis-2-Chloro-4-carboxymethylenebut-2-en-1,4-olide + H2O <=> 2-Chloromaleylacetate (R05511, EC 3.1.1.45). Catalysed by carboxymethylenebutenolidase: NH44784_002851, NH44784_033801.
* trans-4-Carboxymethylenebut-2-en-4-olide => 2-Maleylacetate. trans-4-Carboxymethylenebut-2-en-4-olide + H2O <=> 2-Maleylacetate (R06838, EC 3.1.1.45). Catalysed by carboxymethylenebutenolidase: NH44784_002851, NH44784_033801.
* cis-4-Carboxymethylenebut-2-en-4-olide => 2-Maleylacetate. cis-4-Carboxymethylenebut-2-en-4-olide + H2O <=> 2-Maleylacetate (R03893, EC 3.1.1.45). Catalysed by carboxymethylenebutenolidase: NH44784_002851, NH44784_033801.
* 3-Chloro-cis,cis-muconate => Protoanemonin. 3-Chloro-cis,cis-muconate <=> Protoanemonin + Hydrochloric acid + CO2 (R05390, EC 5.5.1.1). Catalysed by muconate cycloisomerase: NH44784_048941.
* Protoanemonin => cis-Acetylacrylate. Protoanemonin + H2O <=> cis-Acetylacrylate (R05510, EC 3.1.1.45). Catalysed by carboxymethylenebutenolidase: NH44784_002851, NH44784_033801.
* 2,3,5-Trichlorodienelactone => 2,3,5-Trichloromaleylacetate. 2,3,5-Trichlorodienelactone + H2O <=> 2,3,5-Trichloromaleylacetate (R09136, EC 3.1.1.45). Catalysed by carboxymethylenebutenolidase: NH44784_002851, NH44784_033801.

Name of this pathway: Chlorocyclohexane and chlorobenzene degradation - Achromobacter xylosoxidans NH44784-1996
KEGG pathway axo00361
Class: Metabolism > Xenobiotics biodegradation and metabolism
